Lactobacillus plantarum strain Nizo3892 (Tjmoutinho/Lactobacillus): Taurine and hypotaurine metabolism
Organism: Lactiplantibacillus plantarum
3 reactions and 6 genes.
The model file names no subsystems; reactions are grouped by the subsystem or pathway that their identifiers have in BiGG, VMH, KEGG or MetaCyc, so a group may be only a fragment of its pathway.

1. ATP:acetate phosphotransferase (rxn00225_c), EC 2.7.2.1, 2.7.2.15
   ATP + Acetate <-> ADP + Acetylphosphate  (cytosol)
   Genes: 1590_._225_._peg_._1310 or 1590_._225_._peg_._1389 or 1590_._225_._peg_._2061

2. acetyl-CoA:phosphate acetyltransferase (rxn00173_c), EC 2.3.1.8
   Phosphate + Acetyl-CoA <-> CoA + Acetylphosphate  (cytosol)
   Genes: 1590_._225_._peg_._2512

3. L-arginine:taurine amidinotransferase (rxn14301_c), EC 2.1.4.1
   L-Arginine + Taurine <-> Ornithine + Taurocyamine  (cytosol)
   Genes: 1590_._225_._peg_._1767 or 1590_._225_._peg_._2916